Path2Models BMID000000141174: Isoquinoline alkaloid biosynthesis
Organism: Neorickettsia sennetsu (strain Miyayama)
2 reactions and 1 gene.
The model assigns no subsystems; reactions are grouped by the KEGG pathway of their KEGG reaction, so a group may be only a fragment of its pathway. Arrows are two-way because the pipeline did not curate directions.

1. L-tyrosine:2-oxoglutarate aminotransferase (MNXR32524_i), EC 2.6.1.1, 2.6.1.5, 2.6.1.57, 2.6.1.9
   2-oxoglutarate + L-tyrosine zwitterion ⇌ 3-(4-hydroxyphenyl)pyruvate + L-glutamate  (intracellular)
   Genes: NSE_0758
   KEGG R00734

2. L-Tyrosine:oxygen oxidoreductase (deaminating) (MNXR14134_i), EC 1.4.3.2
   H(+) + H2O + dioxygen + L-tyrosine zwitterion ⇌ H(+) + NH4(+) + 3-(4-hydroxyphenyl)pyruvate + hydrogen peroxide  (intracellular)
   Genes: NSE_0758
   KEGG R00729